The Consensus Genome-Scale Metabolic Model of Yeast (hongzhonglu/digital_cell_course): Transport [c, m]
Organism: Saccharomyces cerevisiae S288C
106 reactions and 21 genes.

1. 3-hexaprenyl-4,5-dihydroxybenzoate transport (r_1100)
   3-hexaprenyl-4,5-dihydroxybenzoic acid [cytoplasm] <=> 3-hexaprenyl-4,5-dihydroxybenzoic acid [mitochondrion]
   Evidence: PMID 11583838

2. ADP/ATP transporter (r_1110)
   ADP [cytoplasm] + ATP [mitochondrion] <=> ADP [mitochondrion] + ATP [cytoplasm]
   Genes: PET9 or AAC3 or AAC1
   Evidence: PMID 22672422, 7003152, 14998997

3. coenzyme A transport (r_1129)
   CoA [cytoplasm] => CoA [mitochondrion]
   Genes: LEU5
   Evidence: PMID 11158296

4. D-lactate transport (r_1137)
   (R)-lactate [cytoplasm] + H+ [cytoplasm] => (R)-lactate [mitochondrion] + H+ [mitochondrion]
   Evidence: PMID 14871487

5. D-lactate/pyruvate antiport (r_1138)
   (R)-lactate [cytoplasm] + pyruvate [mitochondrion] <=> (R)-lactate [mitochondrion] + pyruvate [cytoplasm]
   Evidence: PMID 14871487

6. iron (II) transport (r_1179)
   iron(2+) [cytoplasm] => iron(2+) [mitochondrion]
   Genes: MRS3 or MRS4
   Evidence: PMID 9660806

7. isopentenyl diphosphate transport (r_1182)
   isopentenyl diphosphate [cytoplasm] <=> isopentenyl diphosphate [mitochondrion]
   Evidence: PMID 11583838

8. L-glutamate transport (r_1194)
   L-glutamate [cytoplasm] => L-glutamate [mitochondrion]
   Genes: AGC1
   Evidence: PMID 14622413

9. ornithine transport (r_1237)
   H+ [cytoplasm] + ornithine [mitochondrion] => H+ [mitochondrion] + ornithine [cytoplasm]
   Genes: ORT1
   Evidence: PMID 10428783

10. pentaprenyl diphosphate transport (r_1242)
   pentaprenyl diphosphate [cytoplasm] <=> pentaprenyl diphosphate [mitochondrion]
   Evidence: PMID 11583838

11. phosphate transport (r_1245)
   H+ [cytoplasm] + phosphate [cytoplasm] => H+ [mitochondrion] + phosphate [mitochondrion]
   Genes: PIC2 or MIR1

12. succinate transport (r_1264)
   phosphate [mitochondrion] + succinate [cytoplasm] => phosphate [cytoplasm] + succinate [mitochondrion]
   Genes: DIC1

13. succinate-fumarate transport (r_1265)
   fumarate [mitochondrion] + succinate [cytoplasm] => fumarate [cytoplasm] + succinate [mitochondrion]
   Genes: SFC1
   Evidence: PMID 9395087

14. 2-dehydro-3-deoxy-D-arabino-heptonate7-phohsphate transport (r_1567)
   7-phospho-2-dehydro-3-deoxy-D-arabino-heptonic acid [cytoplasm] <=> 7-phospho-2-dehydro-3-deoxy-D-arabino-heptonic acid [mitochondrion]

15. 2-dehydropantoate transport (r_1568)
   2-dehydropantoate [cytoplasm] <=> 2-dehydropantoate [mitochondrion]

16. 2-isopropylmalate transport (r_1574)
   2-isopropylmalate [cytoplasm] <=> 2-isopropylmalate [mitochondrion]
   Genes: OAC1

17. 2-methyl-1-butanol transport (r_1576)
   2-methylbutanol [cytoplasm] <=> 2-methylbutanol [mitochondrion]

18. 2-methylbutanal transport (r_1579)
   2-methylbutanal [cytoplasm] <=> 2-methylbutanal [mitochondrion]

19. 2-methylpropanal transport (r_1583)
   isobutyraldehyde [cytoplasm] <=> isobutyraldehyde [mitochondrion]

20. 2-oxobutanoate transporter (r_1585)
   2-oxobutanoate [cytoplasm] <=> 2-oxobutanoate [mitochondrion]
   Genes: AQR1 or JEN1

21. 2-phenylethanol transport (r_1591)
   2-phenylethanol [mitochondrion] <=> 2-phenylethanol [cytoplasm]

22. 3-carboxy-4-methyl-2-oxopentanoate transport (r_1595)
   (2S)-2-isopropyl-3-oxosuccinate [cytoplasm] <=> (2S)-2-isopropyl-3-oxosuccinate [mitochondrion]

23. 3-methyl-2-oxopentanoate transport (r_1596)
   (S)-3-methyl-2-oxopentanoate [cytoplasm] <=> (S)-3-methyl-2-oxopentanoate [mitochondrion]

24. 3-methylbutanal transport (r_1600)
   3-methylbutanal [cytoplasm] <=> 3-methylbutanal [mitochondrion]
   Note: MetaNetX ID curated (PR #220)

25. 3-octaprenyl-4-hydroxybenzoate transport (r_1601)
   3-hexaprenyl-4-hydroxybenzoic acid [cytoplasm] <=> 3-hexaprenyl-4-hydroxybenzoic acid [mitochondrion]

26. 4-aminobenzoate transport (r_1606)
   4-aminobenzoate [cytoplasm] <=> 4-aminobenzoate [mitochondrion]

27. 4-aminobutanal transport (r_1607)
   4-aminobutanal [cytoplasm] <=> 4-aminobutanal [mitochondrion]

28. 4-aminobutyrate transport (r_1608)
   gamma-aminobutyrate [cytoplasm] <=> gamma-aminobutyrate [mitochondrion]

29. 4-hydroxy-2-oxoglutarate transport (r_1609)
   4-hydroxy-2-oxoglutarate [cytoplasm] <=> 4-hydroxy-2-oxoglutarate [mitochondrion]

30. 4-hydroxybenzoate transport (r_1611)
   4-hydroxybenzoate [cytoplasm] <=> 4-hydroxybenzoate [mitochondrion]

31. 5-aminolevulinate transport (r_1622)
   5-aminolevulinate [cytoplasm] <=> 5-aminolevulinate [mitochondrion]

32. acetaldehyde transport (r_1632)
   acetaldehyde [mitochondrion] <=> acetaldehyde [cytoplasm]

33. adenine transport (r_1640)
   adenine [cytoplasm] <=> adenine [mitochondrion]

34. asparagine transport (r_1658)
   L-asparagine [cytoplasm] => L-asparagine [mitochondrion]
   Genes: GNP1

35. CO2 transport (r_1696)
   CO2 [cytoplasm] <=> CO2 [mitochondrion]

36. D-erythrose 4-phosphate transport (r_1708)
   D-erythrose 4-phosphate [cytoplasm] <=> D-erythrose 4-phosphate [mitochondrion]

37. dhnpt transport (r_1738)
   7,8-dihydroneopterin [cytoplasm] <=> 7,8-dihydroneopterin [mitochondrion]

38. dihydrofolate transport (r_1743)
   dihydrofolic acid [cytoplasm] <=> dihydrofolic acid [mitochondrion]

39. dihydropteroate transport (r_1745)
   7,8-dihydropteroate [cytoplasm] <=> 7,8-dihydropteroate [mitochondrion]
   Note: MetaNetX ID curated (PR #220)

40. dihydroxyacetone phosphate transport (r_1746)
   dihydroxyacetone phosphate [mitochondrion] <=> dihydroxyacetone phosphate [cytoplasm]
   Evidence: PMID 22672422

41. ethanol transport, mitochondrial (r_1763)
   ethanol [cytoplasm] <=> ethanol [mitochondrion]

42. farnesyl diphosphate transport (r_1766)
   farnesyl diphosphate [cytoplasm] <=> farnesyl diphosphate [mitochondrion]

43. formate transport (r_1794)
   formate [mitochondrion] => formate [cytoplasm]

44. glycerol-3-phosphate shuttle (r_1809)
   glycerol 3-phosphate [cytoplasm] <=> glycerol 3-phosphate [mitochondrion]
   Evidence: PMID 22672422

45. glycine transport (r_1811)
   L-glycine [cytoplasm] <=> L-glycine [mitochondrion]
   Genes: YMC1

46. glycoaldehyde transport (r_1812)
   glycolaldehyde [cytoplasm] <=> glycolaldehyde [mitochondrion]

47. guanine transport (r_1819)
   guanine [cytoplasm] <=> guanine [mitochondrion]

48. guanosine transport (r_1822)
   guanosine [cytoplasm] => guanosine [mitochondrion]

49. hydroxymethylglutaryl-CoA transport (r_1840)
   3-hydroxy-3-methylglutaryl-CoA [cytoplasm] <=> 3-hydroxy-3-methylglutaryl-CoA [mitochondrion]

50. indole-3-acetaldehyde transport (r_1844)
   indol-3-ylacetaldehyde [cytoplasm] <=> indol-3-ylacetaldehyde [mitochondrion]

51. indole-3-acetate transport (r_1846)
   indole-3-acetate [cytoplasm] <=> indole-3-acetate [mitochondrion]

52. isoamyl alcohol transport (r_1864)
   isoamylol [cytoplasm] <=> isoamylol [mitochondrion]

53. isobutyl alcohol transport (r_1869)
   isobutanol [cytoplasm] <=> isobutanol [mitochondrion]

54. L-alanine transport (r_1874)
   L-alanine [mitochondrion] => L-alanine [cytoplasm]

55. L-erythro-4-hydroxyglutamate transport (r_1884)
   erythro-4-hydroxy-L-glutamic acid [cytoplasm] <=> erythro-4-hydroxy-L-glutamic acid [mitochondrion]

56. L-isoleucine transport (r_1898)
   L-isoleucine [mitochondrion] => L-isoleucine [cytoplasm]

57. L-proline transport (r_1905)
   L-proline [cytoplasm] <=> L-proline [mitochondrion]

58. methionine transport (r_1935)
   L-methionine [mitochondrion] => L-methionine [cytoplasm]
   Genes: GNP1

59. NH3 transport (r_1965)
   ammonium [cytoplasm] <=> ammonium [mitochondrion]

60. O2 transport (r_1978)
   oxygen [cytoplasm] <=> oxygen [mitochondrion]

61. panthetheine 4'-phosphate transport (r_1996)
   pantetheine 4'-phosphate [cytoplasm] <=> pantetheine 4'-phosphate [mitochondrion]

62. phenylacetaldehyde transport (r_2003)
   phenylacetaldehyde [cytoplasm] <=> phenylacetaldehyde [mitochondrion]

63. phenylalanine transport (r_2004)
   L-phenylalanine [cytoplasm] => L-phenylalanine [mitochondrion]

64. protoporphyrinogen IX transport (r_2022)
   protoporphyrinogen [cytoplasm] <=> protoporphyrinogen [mitochondrion]

65. PRPP transport (r_2023)
   PRPP [cytoplasm] <=> PRPP [mitochondrion]

66. pyrophosphate transport (r_2032)
   diphosphate [cytoplasm] <=> diphosphate [mitochondrion]

67. quinolinate transport (r_2036)
   quinolinate [cytoplasm] <=> quinolinate [mitochondrion]

68. riboflavin transport (r_2039)
   riboflavin [cytoplasm] => riboflavin [mitochondrion]

69. S-adenosyl-L-homocysteine transport (r_2042)
   S-adenosyl-L-homocysteine [cytoplasm] <=> S-adenosyl-L-homocysteine [mitochondrion]

70. serine transport (r_2045)
   L-serine [cytoplasm] <=> L-serine [mitochondrion]
   Genes: GNP1

71. threonine transport (r_2072)
   L-threonine [cytoplasm] => L-threonine [mitochondrion]
   Genes: GNP1

72. tryptophan transport (r_2082)
   L-tryptophan [cytoplasm] => L-tryptophan [mitochondrion]

73. tryptophol transport (r_2085)
   tryptophol [cytoplasm] <=> tryptophol [mitochondrion]

74. tyrosine transport (r_2086)
   L-tyrosine [cytoplasm] => L-tyrosine [mitochondrion]

75. valine transport (r_2093)
   L-valine [cytoplasm] <=> L-valine [mitochondrion]

76. water diffusion (r_2096)
   H2O [cytoplasm] <=> H2O [mitochondrion]

77. proton leak (r_2129)
   H+ [cytoplasm] => H+ [mitochondrion]
   Evidence: PMID 22672422

78. heme a transport (r_4040)
   heme a [mitochondrion] <=> heme a [cytoplasm]

79. N-acetyl-L-glutamate transport (r_4476)
   N-acetyl-L-glutamate [cytoplasm] <=> N-acetyl-L-glutamate [mitochondrion]
   Note: added after the Biolog update (PR #149); N-acetyl-L-glutamate_N Source

80. nicotinate transport (r_4605)
   H+ [cytoplasm] + nicotinate [cytoplasm] <=> H+ [mitochondrion] + nicotinate [mitochondrion]
   Note: added after Gapfilling (PR #185); seed:rxn12806; unknown transporter

81. propionyl-CoA transport (r_4608)
   ATP [cytoplasm] + H2O [cytoplasm] + propionyl-CoA [cytoplasm] => ADP [mitochondrion] + H+ [mitochondrion] + phosphate [mitochondrion] + propionyl-CoA [mitochondrion]
   Note: added after Gapfilling (PR #185); unknown transporter

82. oleate transport (r_4613)
   oleate [cytoplasm] <=> oleate [mitochondrion]
   Note: added after Gapfilling (PR #185); rhea:33655; unknown transporter

83. L-glutamine transport (r_4615)
   L-glutamine [cytoplasm] <=> L-glutamine [mitochondrion]
   Note: added after Gapfilling (PR #185); seed:rxn08625; unknown transporter

84. O-acetyl-L-serine transport (r_4621)
   O-acetyl-L-serine [cytoplasm] <=> O-acetyl-L-serine [mitochondrion]
   Note: added after Gapfilling (PR #185); rhea:29659;unknown transporter

85. hydrogen sulfide transport (r_4622)
   hydrogen sulfide [cytoplasm] <=> hydrogen sulfide [mitochondrion]
   Note: added after Gapfilling (PR #185); seed:rxn08689; unknown transporter

86. L-cysteinylglycine transport (r_4623)
   H+ [cytoplasm] + L-cysteinylglycine [cytoplasm] <=> H+ [mitochondrion] + L-cysteinylglycine [mitochondrion]
   Note: added after Gapfilling (PR #185); seed:rxn05529; unknown transporter

87. thiosulfate transport (r_4625)
   thiosulfate [cytoplasm] <=> thiosulfate [mitochondrion]
   Note: added after Gapfilling (PR #185); rhea:32807; unknown transporter

88. sulphite transport (r_4626)
   sulphite [cytoplasm] <=> sulphite [mitochondrion]
   Note: added after Gapfilling (PR #185); seed:rxn09260; unknown transporter

89. ethyl hexanoate transport, mitochondrial (r_4634)
   ethyl hexanoate [mitochondrion] <=> ethyl hexanoate [cytoplasm]
   Note: added for FA ester pathways (PR #190)

90. ethyl octanoate transport, mitochondrial (r_4635)
   ethyl octanoate [mitochondrion] <=> ethyl octanoate [cytoplasm]
   Note: added for FA ester pathways (PR #190)

91. ethyl butanoate transport, mitochondrial (r_4636)
   ethyl butanoate [mitochondrion] <=> ethyl butanoate [cytoplasm]
   Note: added for FA ester pathways (PR #190)

92. hexyl acetate transport, mitochondrial (r_4637)
   hexyl acetate [mitochondrion] => hexyl acetate [cytoplasm]
   Note: added for FA ester pathways (PR #190)

93. ethyl decanoate transport, mitochondrial (r_4638)
   ethyl decanoate [mitochondrion] => ethyl decanoate [cytoplasm]
   Note: added for FA ester pathways (PR #190)

94. ethyl acetate transport, mitochondrial (r_4650)
   ethyl acetate [mitochondrion] => ethyl acetate [cytoplasm]
   Note: added for FA ester pathways (PR #190)

95. 1-propyl alcohol transport, mitochondrial (r_4655)
   propanol [mitochondrion] <=> propanol [cytoplasm]
   Note: added for FA ester pathways (PR #190)

96. methionol transport, mitochondrial (r_4664)
   methionol [mitochondrion] <=> methionol [cytoplasm]
   Note: added for FA ester pathways (PR #190)

97. tyrosol transport, mitochondrial (r_4673)
   tyrosol [mitochondrion] <=> tyrosol [cytoplasm]
   Note: added for FA ester pathways (PR #190)

98. ethyl propionate transport, mitochondrial (r_4697)
   ethyl propionate [mitochondrion] <=> ethyl propionate [cytoplasm]
   Note: added for FA ester pathways (PR #190)

99. polyphosphate transport, c-m (r_4745)
   H+ [cytoplasm] + polyphosphate [cytoplasm] <=> H+ [mitochondrion] + polyphosphate [mitochondrion]
   Note: Volatile esters and polyphosphate curation (PR #337)

100. 2-oxoadipate and 2-oxoglutarate transport (r_1099)
   2-oxoadipic acid [mitochondrion] + 2-oxoglutarate [cytoplasm] <=> 2-oxoadipic acid [cytoplasm] + 2-oxoglutarate [mitochondrion]
   Genes: ODC2 or ODC1
   Evidence: PMID 16844075, 11013234

101. AKG transporter, mitochonrial (r_1112)
   2-oxoglutarate [cytoplasm] + citrate [mitochondrion] <=> 2-oxoglutarate [mitochondrion] + citrate [cytoplasm]
   Genes: YHM2
   Evidence: PMID 20371607

102. oxoglutarate/malate exchange (r_2132)
   (S)-malate [cytoplasm] + 2-oxoglutarate [mitochondrion] => (S)-malate [mitochondrion] + 2-oxoglutarate [cytoplasm]
   Genes: ODC2 or ODC1
   Evidence: PMID 16844075

103. citrate transport (r_1126)
   (S)-malate [mitochondrion] + citrate [cytoplasm] <=> (S)-malate [cytoplasm] + citrate [mitochondrion]
   Genes: CTP1

104. malate transport (r_1226)
   (S)-malate [cytoplasm] + phosphate [mitochondrion] => (S)-malate [mitochondrion] + phosphate [cytoplasm]
   Genes: DIC1

105. citrate transport (r_1127)
   citrate [cytoplasm] + phosphoenolpyruvate [mitochondrion] <=> citrate [mitochondrion] + phosphoenolpyruvate [cytoplasm]
   Genes: CTP1

106. citrate transport (r_1128)
   citrate [cytoplasm] + isocitrate [mitochondrion] <=> citrate [mitochondrion] + isocitrate [cytoplasm]
   Genes: CTP1

Genes: ODC2, ODC1, PET9, AAC3, AAC1, YHM2, CTP1, LEU5, MRS3, MRS4, AGC1, DIC1, ORT1, PIC2, MIR1, SFC1, OAC1, AQR1, JEN1, GNP1, YMC1